Pathway: Quorum sensing - Bradyrhizobium sp. Ash2021
KEGG pathway braa02024
Organism: Bradyrhizobium sp. Ash2021 (Prokaryotes > Bacteria > Alphaproteobacteria > Bradyrhizobium)
The steps and any description are KEGG's general ones. This genome's genes are matched to them by orthology.
Only part of this genome's gene assignments is listed here.
Class: Cellular Processes > Cellular community - prokaryotes

[Genes]
  NL528_12660: alkaline phosphatase family protein [K01114; EC 3.1.4.3]
  NL528_24390: hypothetical protein [K01114; EC 3.1.4.3]
  NL528_18860: 3-deoxy-7-phosphoheptulonate synthase class II [K01626; EC 2.5.1.54]
  NL528_21280: 3-deoxy-7-phosphoheptulonate synthase [K01626; EC 2.5.1.54]
  NL528_03560: AMP-binding protein [K01897; EC 6.2.1.3]
  NL528_03610: AMP-binding protein [K01897; EC 6.2.1.3]
  NL528_05425: AMP-binding protein [K01897; EC 6.2.1.3]
  NL528_06460: long-chain fatty acid--CoA ligase [K01897; EC 6.2.1.3]
  NL528_06765: AMP-binding protein [K01897; EC 6.2.1.3]
  NL528_13965: long-chain fatty acid--CoA ligase [K01897; EC 6.2.1.3]
  NL528_31460: long-chain fatty acid--CoA ligase [K01897; EC 6.2.1.3]
  NL528_38485: AMP-binding protein [K01897; EC 6.2.1.3]
  pimA (NL528_41020): (GenBank) dicarboxylate--CoA ligase PimA [K01897; EC 6.2.1.3]
  NL528_41670: AMP-dependent synthetase/ligase [K01897; EC 6.2.1.3]
  NL528_11840: ABC transporter ATP-binding protein [K01995]
  NL528_29865: ABC transporter ATP-binding protein [K01996]
  NL528_32075: ABC transporter ATP-binding protein [K01996]
  NL528_37695: ABC transporter ATP-binding protein [K01996]
  NL528_11830: branched-chain amino acid ABC transporter permease [K01997]
  NL528_31465: branched-chain amino acid ABC transporter permease [K01997]
  NL528_32090: branched-chain amino acid ABC transporter permease [K01997]
  NL528_37680: branched-chain amino acid ABC transporter permease [K01997]
  NL528_05310: branched-chain amino acid ABC transporter permease [K01998]
  NL528_16235: branched-chain amino acid ABC transporter permease [K01998]
  NL528_25355: branched-chain amino acid ABC transporter permease [K01998]
  NL528_37685: branched-chain amino acid ABC transporter permease [K01998]
  NL528_41050: branched-chain amino acid ABC transporter permease [K01998]
  NL528_04055: ABC transporter substrate-binding protein [K01999]
  NL528_05455: ABC transporter substrate-binding protein [K01999]
  NL528_08755: ABC transporter substrate-binding protein [K01999]
  NL528_13960: branched-chain amino acid ABC transporter substrate-binding protein [K01999]
  NL528_16225: ABC transporter substrate-binding protein [K01999]
  NL528_19350: ABC transporter substrate-binding protein [K01999]
  NL528_19900: ABC transporter substrate-binding protein [K01999]
  NL528_20145: ABC transporter substrate-binding protein [K01999]
  NL528_24710: ABC transporter substrate-binding protein [K01999]
  NL528_33840: ABC transporter substrate-binding protein [K01999]
  NL528_34365: ABC transporter substrate-binding protein [K01999]
  NL528_34445: ABC transporter substrate-binding protein [K01999]
  NL528_35215: ABC transporter substrate-binding protein [K01999]
  NL528_35535: ABC transporter substrate-binding protein [K01999]
  NL528_37675: amino acid ABC transporter substrate-binding protein [K01999]
  NL528_41065: ABC transporter substrate-binding protein [K01999]
  NL528_41105: ABC transporter substrate-binding protein [K01999]
  NL528_41540: ABC transporter substrate-binding protein [K01999]
  NL528_44320: ABC transporter substrate-binding protein [K01999]
  NL528_44325: ABC transporter substrate-binding protein [K01999]
  NL528_03585: ABC transporter ATP-binding protein [K02031]
  NL528_09175: ABC transporter ATP-binding protein [K02031]
  NL528_14845: ABC transporter ATP-binding protein [K02031]
  NL528_15775: ABC transporter ATP-binding protein [K02031]
  NL528_37645: dipeptide ABC transporter ATP-binding protein [K02032]
  secA (NL528_43965): (GenBank) preprotein translocase subunit SecA [K03070; EC 7.4.2.8]
  secB (NL528_01185): preprotein translocase subunit SecB [K03071]
  secE (NL528_27890): preprotein translocase subunit SecE [K03073]
  secG (NL528_25260): preprotein translocase subunit SecG [K03075]
  secY (NL528_27695): preprotein translocase subunit SecY [K03076]
  ffh (NL528_02080): (GenBank) signal recognition particle protein [K03106; EC 3.6.5.4]
  ftsY (NL528_02115): fused signal recognition particle receptor [K03110]
  yajC (NL528_24480): preprotein translocase subunit YajC [K03210]
  yidC (NL528_41865): YidC/Oxa1 family membrane protein insertase [K03217]
  hfq (NL528_22385): host factor-I protein [K03666]
  NL528_29735: PhzF family phenazine biosynthesis protein [K06998; EC 5.3.3.17]
  NL528_14125: sensor histidine kinase N-terminal domain-containing protein [K07645; EC 2.7.13.3]
  ribD (NL528_26265): (GenBank) bifunctional diaminohydroxyphosphoribosylaminopyrimidine deaminase/5-amino-6-(5-phosphoribosylamino)uracil reductase RibD [K11752; EC 3.5.4.26, 1.1.1.193]
  NL528_24685: N-acyl homoserine lactonase family protein [K13075; EC 3.1.1.81]
  NL528_26375: N-acyl homoserine lactonase family protein [K13075; EC 3.1.1.81]
  NL528_22215: efflux transporter outer membrane subunit [K18139]
  NL528_15710: MexW/MexI family multidrug efflux RND transporter permease subunit [K18307]
